One subsystem of ICLAU Benito-Vaquerizo (cobra) (asuazos/Tesis_DIB), a genome-scale metabolic model of an organism or community that the file does not name: 10 reactions and 12 genes.
The model file names no subsystems; reactions are grouped by the subsystem or pathway that their identifiers have in BiGG, VMH, KEGG or MetaCyc, so a group may be only a fragment of its pathway.

- D-Glucosamine1-phosphate <-> D-Glucosamine phosphate in the cytosol_auto. D-Glucosamine 1-phosphate 1,6-phosphomutase (EC 5.4.2.10), encoded by CAETHG_RS09140 or CAETHG_RS06345.
- NADP+ + UDP-MurNAc <-> H+ + NADPH + UDP-N-acetylglucosamine enolpyruvate in the cytosol_auto. UDP-N-acetylmuramate:NADP+ oxidoreductase (EC 1.1.1.158, 1.3.1.98), encoded by CAETHG_RS11985.
- Phosphoenolpyruvate + UDP-N-acetylglucosamine <-> H+ + Phosphate + UDP-N-acetylglucosamine enolpyruvate in the cytosol_auto. Phosphoenolpyruvate:UDP-N-acetyl-D-glucosamine (EC 2.5.1.7), encoded by CAETHG_RS09905 or CAETHG_RS11570.
- Acetyl-CoA + D-Glucosamine1-phosphate -> CoA + H+ + N-Acetyl-D-glucosamine1-phosphate in the cytosol_auto. Acetyl-CoA:D-glucosamine-1-phosphate N-acetyltransferase (EC 2.3.1.157), encoded by CAETHG_RS09810 and CAETHG_RS09810.
- UTP + N-Acetyl-D-glucosamine1-phosphate <-> diphosphate(4-) + UDP-N-acetylglucosamine in the cytosol_auto. UTP:N-acetyl-alpha-D-glucosamine-1-phosphate uridylyltransferase (EC 2.7.7.23), encoded by CAETHG_RS09810 and CAETHG_RS09810.
- H2O + UDP-N-acetylglucosamine -> UDP + N-Acetyl-D-mannosamine in the cytosol_auto. UDP-N-acetyl-D-glucosamine 2-epimerase (EC 3.2.1.183, 5.1.3.14), encoded by CAETHG_RS11515 or CAETHG_RS06275.
- H2O + Phosphoenolpyruvate + N-Acetyl-D-mannosamine -> H+ + Phosphate + Neu5Ac in the cytosol_auto. N-Acetylneuraminate pyruvate-lyase (pyruvate-phosphorylating) (EC 2.5.1.56, 4.1.3.19), encoded by CAETHG_RS12945.
- CTP + Neu5Ac -> diphosphate(4-) + CMP-N-acetylneuraminate in the cytosol_auto. CTP:N-acylneuraminate cytidylyltransferase (EC 2.7.7.43), encoded by CAETHG_RS12950.
- UDP-N-acetylglucosamine <-> UDP-N-acetyl-D-galactosamine in the cytosol_auto. UDP-N-acetyl-D-glucosamine 4-epimerase (EC 5.1.3.2, 5.1.3.7), encoded by CAETHG_RS01225 or CAETHG_RS15175.
- UDP-N-acetylglucosamine <-> UDP-N-acetyl-D-mannosamine in the cytosol_auto. UDP-N-acetyl-D-glucosamine 2-epimerase (EC 5.1.3.14), encoded by CAETHG_RS11515 or CAETHG_RS06275.

Subsystem: Amino sugar and nucleotide sugar metabolism